A KEGG organism pathway
Organism: Microbacterium albipurpureum (Prokaryotes > Bacteria > Actinomycetota > Microbacterium)
Derived from the reference map by orthology, which does not show that the pathway is active here.

Reaction sequence 1 (genes listed for only part of it)
1. Palmitoyl-CoA => trans-Hexadec-2-enoyl-CoA. Palmitoyl-CoA + FAD <=> trans-Hexadec-2-enoyl-CoA + FADH2 (R01279, EC 1.3.3.6, 1.3.8.7). Catalysed by acyl-CoA oxidase: QSU92_08230; acyl-CoA dehydrogenase: QSU92_08290.
2. trans-Hexadec-2-enoyl-CoA <=> (S)-3-Hydroxyhexadecanoyl-CoA. (S)-3-Hydroxyhexadecanoyl-CoA <=> trans-Hexadec-2-enoyl-CoA + H2O (R04738, EC 4.2.1.17). Catalysed by enoyl-CoA hydratase: QSU92_06285.
3. (S)-3-Hydroxyhexadecanoyl-CoA <=> 3-Oxopalmitoyl-CoA. Reaction R04737. No gene is listed for this step.
4. 3-Oxopalmitoyl-CoA <=> Tetradecanoyl-CoA + Acetyl-CoA. Tetradecanoyl-CoA + Acetyl-CoA <=> CoA + 3-Oxopalmitoyl-CoA (R03991, EC 2.3.1.16). Catalysed by acetyl-CoA acyltransferase: QSU92_06350, QSU92_16670.
5. Tetradecanoyl-CoA => trans-Tetradec-2-enoyl-CoA. Tetradecanoyl-CoA + FAD <=> trans-Tetradec-2-enoyl-CoA + FADH2 (R03990, EC 1.3.3.6, 1.3.8.7). Catalysed by acyl-CoA oxidase: QSU92_08230; acyl-CoA dehydrogenase: QSU92_08290.
6. trans-Tetradec-2-enoyl-CoA <=> (S)-3-Hydroxytetradecanoyl-CoA. (S)-3-Hydroxytetradecanoyl-CoA <=> trans-Tetradec-2-enoyl-CoA + H2O (R04740, EC 4.2.1.17). Catalysed by enoyl-CoA hydratase: QSU92_06285.
7. (S)-3-Hydroxytetradecanoyl-CoA <=> 3-Oxotetradecanoyl-CoA. Reaction R04739. No gene is listed for this step.
8. 3-Oxotetradecanoyl-CoA <=> Lauroyl-CoA + Acetyl-CoA. Lauroyl-CoA + Acetyl-CoA <=> CoA + 3-Oxotetradecanoyl-CoA (R03858, EC 2.3.1.16). Catalysed by acetyl-CoA acyltransferase: QSU92_06350, QSU92_16670.
9. Lauroyl-CoA => 2-trans-Dodecenoyl-CoA. Lauroyl-CoA + FAD <=> 2-trans-Dodecenoyl-CoA + FADH2 (R03857, EC 1.3.3.6, 1.3.8.7). Catalysed by acyl-CoA oxidase: QSU92_08230; acyl-CoA dehydrogenase: QSU92_08290.
10. 2-trans-Dodecenoyl-CoA <=> (S)-3-Hydroxydodecanoyl-CoA. (S)-3-Hydroxydodecanoyl-CoA <=> 2-trans-Dodecenoyl-CoA + H2O (R04170, EC 4.2.1.17). Catalysed by enoyl-CoA hydratase: QSU92_06285.
11. (S)-3-Hydroxydodecanoyl-CoA <=> 3-Oxododecanoyl-CoA. Reaction R04741. No gene is listed for this step.
12. 3-Oxododecanoyl-CoA <=> Decanoyl-CoA + Acetyl-CoA. Decanoyl-CoA + Acetyl-CoA <=> CoA + 3-Oxododecanoyl-CoA (R04742, EC 2.3.1.16). Catalysed by acetyl-CoA acyltransferase: QSU92_06350, QSU92_16670.
13. Decanoyl-CoA => trans-Dec-2-enoyl-CoA. Decanoyl-CoA + FAD <=> trans-Dec-2-enoyl-CoA + FADH2 (R04754, EC 1.3.3.6, 1.3.8.7). Catalysed by acyl-CoA oxidase: QSU92_08230; acyl-CoA dehydrogenase: QSU92_08290.
14. trans-Dec-2-enoyl-CoA <=> (S)-Hydroxydecanoyl-CoA. (S)-Hydroxydecanoyl-CoA <=> trans-Dec-2-enoyl-CoA + H2O (R04744, EC 4.2.1.17). Catalysed by enoyl-CoA hydratase: QSU92_06285.
15. (S)-Hydroxydecanoyl-CoA <=> 3-Oxodecanoyl-CoA. Reaction R04743. No gene is listed for this step.
16. 3-Oxodecanoyl-CoA <=> Octanoyl-CoA + Acetyl-CoA. Octanoyl-CoA + Acetyl-CoA <=> CoA + 3-Oxodecanoyl-CoA (R03778, EC 2.3.1.16). Catalysed by acetyl-CoA acyltransferase: QSU92_06350, QSU92_16670.
17. Octanoyl-CoA => trans-Oct-2-enoyl-CoA. Octanoyl-CoA + FAD <=> trans-Oct-2-enoyl-CoA + FADH2 (R03777, EC 1.3.3.6, 1.3.8.7). Catalysed by acyl-CoA oxidase: QSU92_08230; acyl-CoA dehydrogenase: QSU92_08290.
18. trans-Oct-2-enoyl-CoA <=> (S)-3-Hydroxyoctanoyl-CoA. (S)-3-Hydroxyoctanoyl-CoA <=> trans-Oct-2-enoyl-CoA + H2O (R04746, EC 4.2.1.17). Catalysed by enoyl-CoA hydratase: QSU92_06285.
19. (S)-3-Hydroxyoctanoyl-CoA <=> 3-Oxooctanoyl-CoA. Reaction R04745. No gene is listed for this step.
20. 3-Oxooctanoyl-CoA <=> Hexanoyl-CoA + Acetyl-CoA. Hexanoyl-CoA + Acetyl-CoA <=> CoA + 3-Oxooctanoyl-CoA (R04747, EC 2.3.1.16). Catalysed by acetyl-CoA acyltransferase: QSU92_06350, QSU92_16670.
21. Hexanoyl-CoA => trans-Hex-2-enoyl-CoA. Hexanoyl-CoA + FAD <=> trans-Hex-2-enoyl-CoA + FADH2 (R04751, EC 1.3.3.6, 1.3.8.7). Catalysed by acyl-CoA oxidase: QSU92_08230; acyl-CoA dehydrogenase: QSU92_08290.
22. trans-Hex-2-enoyl-CoA <=> (S)-Hydroxyhexanoyl-CoA. (S)-Hydroxyhexanoyl-CoA <=> trans-Hex-2-enoyl-CoA + H2O (R04749, EC 4.2.1.17). Catalysed by enoyl-CoA hydratase: QSU92_06285.
23. (S)-Hydroxyhexanoyl-CoA <=> 3-Oxohexanoyl-CoA. Reaction R04748. No gene is listed for this step.
24. 3-Oxohexanoyl-CoA <=> Butanoyl-CoA + Acetyl-CoA. Acetyl-CoA + Butanoyl-CoA <=> CoA + 3-Oxohexanoyl-CoA (R01177, EC 2.3.1.16, 2.3.1.9). Catalysed by acetyl-CoA C-acetyltransferase: QSU92_00930; acetyl-CoA acyltransferase: QSU92_06350, QSU92_16670.
25. Butanoyl-CoA <=> Crotonoyl-CoA. Butanoyl-CoA + FAD <=> FADH2 + Crotonoyl-CoA (R01175, EC 1.3.3.6, 1.3.8.7). Catalysed by acyl-CoA oxidase: QSU92_08230; acyl-CoA dehydrogenase: QSU92_08290.
26. Crotonoyl-CoA <=> (S)-3-Hydroxybutanoyl-CoA. (S)-3-Hydroxybutanoyl-CoA <=> Crotonoyl-CoA + H2O (R03026, EC 4.2.1.17). Catalysed by enoyl-CoA hydratase: QSU92_06285.
27. (S)-3-Hydroxybutanoyl-CoA <=> Acetoacetyl-CoA. Reaction R01975. No gene is listed for this step.
28. Acetoacetyl-CoA <=> Acetyl-CoA. 2 Acetyl-CoA <=> CoA + Acetoacetyl-CoA (R00238, EC 2.3.1.16, 2.3.1.9). Catalysed by acetyl-CoA C-acetyltransferase: QSU92_00930; acetyl-CoA acyltransferase: QSU92_06350, QSU92_16670.

Reaction sequence 2 (genes listed for only part of it)
1. Acetyl-CoA => Malonyl-CoA. ATP + Acetyl-CoA + HCO3- <=> ADP + Orthophosphate + Malonyl-CoA (R00742, EC 6.4.1.2). Catalysed by acetyl-CoA/propionyl-CoA/long-chain acyl-CoA carboxylase, biotin carboxylase, biotin carboxyl carrier protein: QSU92_14080.
2. Malonyl-CoA => Malonyl-[acyl-carrier protein]. Malonyl-CoA + Acyl-carrier protein <=> CoA + Malonyl-[acyl-carrier protein] (R01626, EC 2.3.1.39). Catalysed by [acyl-carrier-protein] S-malonyltransferase: QSU92_17350.
3. From the substrate of step 1: Acetyl-CoA => Acetyl-[acyl-carrier protein]. Reaction R01624. No gene is listed for this step.
4. Acetyl-[acyl-carrier protein] + Malonyl-[acyl-carrier protein] => Acetoacetyl-[acp]. Acetyl-[acyl-carrier protein] + Malonyl-[acyl-carrier protein] <=> Acetoacetyl-[acp] + CO2 + Acyl-carrier protein (R04355, EC 2.3.1.179). Catalysed by 3-oxoacyl-[acyl-carrier-protein] synthase II: QSU92_17365.
  Alternative to steps 3-4: Acetyl-CoA + Malonyl-[acyl-carrier protein] => Acetoacetyl-[acp]. Acetyl-CoA + Malonyl-[acyl-carrier protein] <=> Acetoacetyl-[acp] + CoA + CO2 (R10707, EC 2.3.1.180). Catalysed by 3-oxoacyl-[acyl-carrier-protein] synthase III: QSU92_17355.

Further reactions
  Acetoacetyl-[acp] => (3R)-3-Hydroxybutanoyl-[acyl-carrier protein]. (3R)-3-Hydroxybutanoyl-[acyl-carrier protein] + NADP+ <=> Acetoacetyl-[acp] + NADPH + H+ (R04533, EC 1.1.1.100). Catalysed by 3-oxoacyl-[acyl-carrier protein] reductase: QSU92_03930, QSU92_05500, QSU92_17185.
  Butyryl-[acp] + Malonyl-[acyl-carrier protein] => 3-Oxohexanoyl-[acp]. Butyryl-[acp] + Malonyl-[acyl-carrier protein] <=> 3-Oxohexanoyl-[acp] + CO2 + Acyl-carrier protein (R04952, EC 2.3.1.179). Catalysed by 3-oxoacyl-[acyl-carrier-protein] synthase II: QSU92_17365.
  3-Oxohexanoyl-[acp] => (3R)-3-Hydroxyhexanoyl-[acyl-carrier protein]. (3R)-3-Hydroxyhexanoyl-[acyl-carrier protein] + NADP+ <=> 3-Oxohexanoyl-[acp] + NADPH + H+ (R04953, EC 1.1.1.100). Catalysed by 3-oxoacyl-[acyl-carrier protein] reductase: QSU92_03930, QSU92_05500, QSU92_17185.
  Hexanoyl-[acp] + Malonyl-[acyl-carrier protein] => 3-Oxooctanoyl-[acp]. Hexanoyl-[acp] + Malonyl-[acyl-carrier protein] <=> 3-Oxooctanoyl-[acp] + CO2 + Acyl-carrier protein (R04957, EC 2.3.1.179). Catalysed by 3-oxoacyl-[acyl-carrier-protein] synthase II: QSU92_17365.
  3-Oxooctanoyl-[acp] => (3R)-3-Hydroxyoctanoyl-[acyl-carrier protein]. (3R)-3-Hydroxyoctanoyl-[acyl-carrier protein] + NADP+ <=> 3-Oxooctanoyl-[acp] + NADPH + H+ (R04536, EC 1.1.1.100). Catalysed by 3-oxoacyl-[acyl-carrier protein] reductase: QSU92_03930, QSU92_05500, QSU92_17185.
  Octanoyl-[acp] + Malonyl-[acyl-carrier protein] => 3-Oxodecanoyl-[acp]. Octanoyl-[acp] + Malonyl-[acyl-carrier protein] <=> 3-Oxodecanoyl-[acp] + CO2 + Acyl-carrier protein (R04960, EC 2.3.1.179). Catalysed by 3-oxoacyl-[acyl-carrier-protein] synthase II: QSU92_17365.
  3-Oxodecanoyl-[acp] => (3R)-3-Hydroxydecanoyl-[acyl-carrier protein]. (3R)-3-Hydroxydecanoyl-[acyl-carrier protein] + NADP+ <=> 3-Oxodecanoyl-[acp] + NADPH (R04534, EC 1.1.1.100). Catalysed by 3-oxoacyl-[acyl-carrier protein] reductase: QSU92_03930, QSU92_05500, QSU92_17185.
  Decanoyl-[acp] + Malonyl-[acyl-carrier protein] => 3-Oxododecanoyl-[acp]. Decanoyl-[acp] + Malonyl-[acyl-carrier protein] <=> 3-Oxododecanoyl-[acp] + CO2 + Acyl-carrier protein (R04963, EC 2.3.1.179). Catalysed by 3-oxoacyl-[acyl-carrier-protein] synthase II: QSU92_17365.
  3-Oxododecanoyl-[acp] => (3R)-3-Hydroxydodecanoyl-[acyl-carrier protein]. (3R)-3-Hydroxydodecanoyl-[acyl-carrier protein] + NADP+ <=> 3-Oxododecanoyl-[acp] + NADPH + H+ (R04964, EC 1.1.1.100). Catalysed by 3-oxoacyl-[acyl-carrier protein] reductase: QSU92_03930, QSU92_05500, QSU92_17185.
  Dodecanoyl-[acyl-carrier protein] + Malonyl-[acyl-carrier protein] => 3-Oxotetradecanoyl-[acp]. Dodecanoyl-[acyl-carrier protein] + Malonyl-[acyl-carrier protein] <=> 3-Oxotetradecanoyl-[acp] + CO2 + Acyl-carrier protein (R04726, EC 2.3.1.179). Catalysed by 3-oxoacyl-[acyl-carrier-protein] synthase II: QSU92_17365.
  3-Oxotetradecanoyl-[acp] => (3R)-3-Hydroxytetradecanoyl-[acyl-carrier protein]. (3R)-3-Hydroxytetradecanoyl-[acyl-carrier protein] + NADP+ <=> 3-Oxotetradecanoyl-[acp] + NADPH + H+ (R04566, EC 1.1.1.100). Catalysed by 3-oxoacyl-[acyl-carrier protein] reductase: QSU92_03930, QSU92_05500, QSU92_17185.
  Tetradecanoyl-[acp] + Malonyl-[acyl-carrier protein] => 3-Oxohexadecanoyl-[acp]. Tetradecanoyl-[acp] + Malonyl-[acyl-carrier protein] <=> 3-Oxohexadecanoyl-[acp] + CO2 + Acyl-carrier protein (R04968, EC 2.3.1.179). Catalysed by 3-oxoacyl-[acyl-carrier-protein] synthase II: QSU92_17365.
  3-Oxohexadecanoyl-[acp] => (3R)-3-Hydroxypalmitoyl-[acyl-carrier protein]. (3R)-3-Hydroxypalmitoyl-[acyl-carrier protein] + NADP+ <=> 3-Oxohexadecanoyl-[acp] + NADPH + H+ (R04543, EC 1.1.1.100). Catalysed by 3-oxoacyl-[acyl-carrier protein] reductase: QSU92_03930, QSU92_05500, QSU92_17185.
  (6Z,9Z,12Z,15Z,18Z,21Z)-Tetracosahexaenoyl-CoA => (2E,6Z,9Z,12Z,15Z,18Z,21Z)-Tetracosaheptaenoyl-CoA. (6Z,9Z,12Z,15Z,18Z,21Z)-Tetracosahexaenoyl-CoA + Oxygen <=> (2E,6Z,9Z,12Z,15Z,18Z,21Z)-Tetracosaheptaenoyl-CoA + Hydrogen peroxide (R07934, EC 1.3.3.6). Catalysed by acyl-CoA oxidase: QSU92_08230.
  (6Z,9Z,12Z,15Z,18Z)-Tetracosapentaenoyl-CoA => (2E,6Z,9Z,12Z,15Z,18Z)-Tetracosahexaenoyl-CoA. (6Z,9Z,12Z,15Z,18Z)-Tetracosapentaenoyl-CoA + Oxygen <=> (2E,6Z,9Z,12Z,15Z,18Z)-Tetracosahexaenoyl-CoA + Hydrogen peroxide (R07950, EC 1.3.3.6). Catalysed by acyl-CoA oxidase: QSU92_08230.
  Hexadecanoic acid => Palmitoyl-CoA. ATP + Hexadecanoic acid + CoA <=> AMP + Palmitoyl-CoA + Diphosphate (R01280, EC 6.2.1.3). Catalysed by long-chain-fatty-acid---CoA ligase: QSU92_00470, QSU92_02850, QSU92_04890.
  Hexadecanoyl-[acp] => 3-Oxostearoyl-[acp]. Hexadecanoyl-[acp] + Malonyl-[acyl-carrier protein] <=> 3-Oxostearoyl-[acp] + Acyl-carrier protein + CO2 (R07762, EC 2.3.1.179). Catalysed by 3-oxoacyl-[acyl-carrier-protein] synthase II: QSU92_17365.
  3-Oxostearoyl-[acp] => (3R)-3-Hydroxyoctadecanoyl-[acyl-carrier protein]. 3-Oxostearoyl-[acp] + NADPH + H+ <=> (3R)-3-Hydroxyoctadecanoyl-[acyl-carrier protein] + NADP+ (R07763, EC 1.1.1.100). Catalysed by 3-oxoacyl-[acyl-carrier protein] reductase: QSU92_03930, QSU92_05500, QSU92_17185.

The pathway described above: Fatty acid metabolism - Microbacterium albipurpureum
KEGG pathway malp01212
Class: Pathway map

Modules complete in this genome
  beta-Oxidation, acyl-CoA synthesis (M00086)
